# Mismatch repair - Rickettsia prowazekii Katsinyian
KEGG pathway rps03430
Organism: Rickettsia prowazekii Katsinyian (Prokaryotes > Bacteria > Alphaproteobacteria > Rickettsia)
Derived from the reference map by orthology, which does not show that the pathway is active here.
Class: Genetic Information Processing > Replication and repair

Genes
* M9Y_01455: DNA mismatch repair protein MutS [K03555]
* mutL (M9Y_04265): DNA mismatch repair protein [K03572]
* M9Y_02180: DNA helicase II [K03657; EC 5.6.2.4]
* xseA (M9Y_03245): exodeoxyribonuclease VII large subunit [K03601; EC 3.1.11.6]
* M9Y_01710: exodeoxyribonuclease VII small subunit [K03602; EC 3.1.11.6]
* M9Y_02540: single-stranded-DNA-specific exonuclease RecJ [K07462; EC 3.1.-.-]
* M9Y_04060: single-stranded DNA-binding protein [K03111]
* dnaE (M9Y_03775): DNA polymerase III subunit alpha [K02337; EC 2.7.7.7]
* M9Y_02040: DNA polymerase III subunit beta [K02338; EC 2.7.7.7]
* M9Y_04200: DNA polymerase III subunits gamma and tau [K02343; EC 2.7.7.7]
* holA (M9Y_00930): DNA polymerase III subunit delta [K02340; EC 2.7.7.7]
* M9Y_00830: DNA polymerase III subunit delta' [K02341; EC 2.7.7.7]
* M9Y_03550: DNA polymerase III subunit epsilon [K02342; EC 2.7.7.7]
* M9Y_04235: DNA polymerase III subunit chi [K02339; EC 2.7.7.7]
* ligA (M9Y_03505): NAD-dependent DNA ligase LigA [K01972; EC 6.5.1.2]
